Pyrimidine synthesis in Lactobacillus delbrueckii subsp. bulgaricus ATCC BAA-365
Subsystem of AGORA 1.03 Lactobacillus delbrueckii subsp. bulgaricus ATCC BAA-365, a genome-scale metabolic model of Lactobacillus delbrueckii subsp. bulgaricus ATCC BAA-365. It holds 15 reactions and 28 genes.

1. Carbamoyl-Phosphate Synthase (Glutamine-Hydrolysing) (CBPS), EC 6.3.5.5
   2 ATP + L-glutamine + H2O + Bicarbonate → 2 ADP + Carbamoyl phosphate + L-glutamate(1-) + 2 H+ + phosphate  (cytosol)
   Genes: (321956.5.peg.842 and 321956.7.peg.1006 and 321956.7.peg.1007) or (321956.5.peg.1648 and 321956.5.peg.1649) or 321956.7.peg.421 or (321956.5.peg.809 and 321956.5.peg.810) or (321956.7.peg.950 and 321956.7.peg.951 and 321956.5.peg.842)

2. aspartate carbamoyltransferase (ASPCT), EC 2.1.3.2
   L-aspartate(1-) + Carbamoyl phosphate → N-Carbamoyl-L-aspartate + H+ + phosphate  (cytosol)
   Genes: 321956.5.peg.1651 and 321956.7.peg.923 and 321956.7.peg.924

3. Dihydroorotase (DHORTS), EC 3.5.2.3
   (S)-dihydroorotate + H2O ⇌ N-Carbamoyl-L-aspartate + H+  (cytosol)
   Genes: 321956.5.peg.1650 and 321956.7.peg.925 and 321956.7.peg.926

4. CTP Synthase (Glutamine) (CTPS2), EC 6.3.4.2
   ATP + L-glutamine + H2O + UTP → ADP + CTP + L-glutamate(1-) + 2 H+ + phosphate  (cytosol)
   Genes: 321956.5.peg.275

5. dihydoorotic acid dehydrogenase (quinone8) (DHORD2)
   (S)-dihydroorotate + Ubiquinone-8 → Orotate + Ubiquinol-8  (cytosol)
   Genes: 321956.5.peg.1235 or 321956.5.peg.1653

6. Orotidine-5-phosphate pyrophosphate phosphoribosyltransferase (OROTPT)
   Orotate + 5-Phospho-alpha-D-ribose 1-diphosphate → Orotidine 5-phosphate + Diphosphate  (cytosol)
   Genes: 321956.5.peg.1237

7. Orotidine-5-Phosphate Decarboxylase (OMPDC), EC 4.1.1.23
   H+ + Orotidine 5-phosphate → CO2 + UMP  (cytosol)
   Genes: 321956.5.peg.1236

8. dihydroorotic acid (menaquinone-8) (DHORD5)
   (S)-dihydroorotate + Menaquinone 8 → Menaquinol 8 + Orotate  (cytosol)
   Genes: 321956.5.peg.1235 or 321956.5.peg.1653

9. Fumarate dependent DHORD (DHORDfum), EC 1.3.98.1
   (S)-dihydroorotate + Fumarate → Orotate + Succinate  (cytosol)

10. (S)-Dihydroorotateoxygen oxidoreductase (DHORDi), EC 1.3.99.11
   (S)-dihydroorotate + O2 → Hydrogen peroxide + Orotate  (cytosol)
   Genes: 321956.5.peg.1235 or 321956.5.peg.1653

11. Uridine Kinase (ATP:Uridine) (URIK1), EC 2.7.1.213, 2.7.1.48
   ATP + Uridine → ADP + H+ + UMP  (cytosol)
   Genes: 321956.5.peg.402 and 321956.5.peg.403

12. uridine kinase (GTP:Uridine) (URIK2), EC 2.7.1.48
   GTP + Uridine → GDP + H+ + UMP  (cytosol)
   Genes: 321956.5.peg.402 and 321956.5.peg.403

13. Urik3 (URIK3), EC 2.7.1.48
   ITP(3-) + Uridine → H+ + IDP(3-) + UMP  (cytosol)
   Genes: 321956.5.peg.402 and 321956.5.peg.403

14. uridine kinase (dTTP:Uridine) (URIK9)
   dTTP + Uridine → dTDP + H+ + UMP  (cytosol)

15. yUMP synthetase (YUMPS)
   alpha-D-Ribose 5-phosphate + uracil ⇌ H2O + Pseudouridine 5-phosphate  (cytosol)
   Genes: (321956.5.peg.1069 and 321956.5.peg.342) or (321956.5.peg.588 and 321956.5.peg.686 and 321956.5.peg.808)